Transport [c, gm] in Saccharomyces cerevisiae S288C
Subsystem of The Consensus Genome-Scale Metabolic Model of Yeast (hongzhonglu/digital_cell_course), a genome-scale metabolic model of Saccharomyces cerevisiae S288C. It holds 6 reactions.

- H2O [cytoplasm] ⇌ H2O [Golgi membrane]. H2O transport, cytoplasm-Golgi membrane, no gene assigned. MetaNetX MNXR98641.
- phosphate [cytoplasm] ⇌ phosphate [Golgi membrane]. phosphate transport, cytoplasm-Golgi membrane, no gene assigned. MetaNetX MNXR102871.
- H+ [cytoplasm] ⇌ H+ [Golgi membrane]. H+ transport, cytoplasm-Golgi membrane, no gene assigned. MetaNetX MNXR100765.
- CO2 [cytoplasm] ⇌ CO2 [Golgi membrane]. carbon dioxide transport, cytoplasm-Golgi membrane, no gene assigned. MetaNetX MNXR96810.
- ATP [cytoplasm] ⇌ ATP [Golgi membrane]. ATP transport, cytoplasm-Golgi membrane, no gene assigned. MetaNetX MNXR96140.
- ADP [cytoplasm] ⇌ ADP [Golgi membrane]. ADP transport, cytoplasm-Golgi membrane, no gene assigned. MetaNetX MNXR95484.